# Metabolic pathways - Salinivibrio costicola (part 1 of 8)
KEGG pathway scot01100
Organism: Salinivibrio costicola (Prokaryotes > Bacteria > other Gammaproteobacteria > Salinivibrio)
Genes are placed on KEGG's reference pathway by orthology. The organism may not use every step.
Class: Pathway map

## Fatty acid biosynthesis, elongation (module M00083, complete in this genome)
1. Acetyl-[acyl-carrier protein] + Malonyl-[acyl-carrier protein] <=> Acetoacetyl-[acp]. Acetyl-[acyl-carrier protein] + Malonyl-[acyl-carrier protein] <=> Acetoacetyl-[acp] + CO2 + Acyl-carrier protein (R04355, EC 2.3.1.179, 2.3.1.41). Catalysed by 3-oxoacyl-[acyl-carrier-protein] synthase I: fabB (HBA18_10010); 3-oxoacyl-[acyl-carrier-protein] synthase II: fabF (HBA18_08750).
2. Acetoacetyl-[acp] <=> (3R)-3-Hydroxybutanoyl-[acyl-carrier protein]. (3R)-3-Hydroxybutanoyl-[acyl-carrier protein] + NADP+ <=> Acetoacetyl-[acp] + NADPH + H+ (R04533, EC 1.1.1.100). Catalysed by 3-oxoacyl-[acyl-carrier protein] reductase: fabG (HBA18_08760), fabG (HBA18_15490).
3. (3R)-3-Hydroxybutanoyl-[acyl-carrier protein] <=> But-2-enoyl-[acyl-carrier protein]. (3R)-3-Hydroxybutanoyl-[acyl-carrier protein] <=> But-2-enoyl-[acyl-carrier protein] + H2O (R04428, EC 4.2.1.59). Catalysed by 3-hydroxyacyl-[acyl-carrier protein] dehydratase / trans-2-decenoyl-[acyl-carrier protein] isomerase: fabA (HBA18_06960); 3-hydroxyacyl-[acyl-carrier-protein] dehydratase: fabZ (HBA18_03480).
4. But-2-enoyl-[acyl-carrier protein] <=> Butyryl-[acp]. Butyryl-[acp] + NAD+ <=> But-2-enoyl-[acyl-carrier protein] + NADH + H+ (R04429, EC 1.3.1.9). Catalysed by enoyl-[acyl-carrier protein] reductase I: fabI (HBA18_15520); enoyl-[acyl-carrier protein] reductase / trans-2-enoyl-CoA reductase (NAD+): HBA18_05435. Alternatively: Butyryl-[acp] + NADP+ <=> But-2-enoyl-[acyl-carrier protein] + NADPH + H+ (R04430, EC 1.3.1.10). Catalysed by enoyl-[acyl-carrier protein] reductase I: fabI.
5. Butyryl-[acp] + Malonyl-[acyl-carrier protein] <=> 3-Oxohexanoyl-[acp]. Butyryl-[acp] + Malonyl-[acyl-carrier protein] <=> 3-Oxohexanoyl-[acp] + CO2 + Acyl-carrier protein (R04952, EC 2.3.1.179, 2.3.1.41). Catalysed by 3-oxoacyl-[acyl-carrier-protein] synthase I: fabB; 3-oxoacyl-[acyl-carrier-protein] synthase II: fabF.
6. 3-Oxohexanoyl-[acp] <=> (3R)-3-Hydroxyhexanoyl-[acyl-carrier protein]. (3R)-3-Hydroxyhexanoyl-[acyl-carrier protein] + NADP+ <=> 3-Oxohexanoyl-[acp] + NADPH + H+ (R04953, EC 1.1.1.100). Catalysed by 3-oxoacyl-[acyl-carrier protein] reductase: fabG.
7. (3R)-3-Hydroxyhexanoyl-[acyl-carrier protein] <=> trans-Hex-2-enoyl-[acp]. (3R)-3-Hydroxyhexanoyl-[acyl-carrier protein] <=> trans-Hex-2-enoyl-[acp] + H2O (R04954, EC 4.2.1.59). Catalysed by 3-hydroxyacyl-[acyl-carrier protein] dehydratase / trans-2-decenoyl-[acyl-carrier protein] isomerase: fabA; 3-hydroxyacyl-[acyl-carrier-protein] dehydratase: fabZ.
8. trans-Hex-2-enoyl-[acp] <=> Hexanoyl-[acp]. Hexanoyl-[acp] + NAD+ <=> trans-Hex-2-enoyl-[acp] + NADH + H+ (R04955, EC 1.3.1.9). Catalysed by enoyl-[acyl-carrier protein] reductase I: fabI; enoyl-[acyl-carrier protein] reductase / trans-2-enoyl-CoA reductase (NAD+): HBA18_05435. Alternatively: Hexanoyl-[acp] + NADP+ <=> trans-Hex-2-enoyl-[acp] + NADPH + H+ (R04956, EC 1.3.1.10). Catalysed by enoyl-[acyl-carrier protein] reductase I: fabI.
9. Hexanoyl-[acp] + Malonyl-[acyl-carrier protein] <=> 3-Oxooctanoyl-[acp]. Hexanoyl-[acp] + Malonyl-[acyl-carrier protein] <=> 3-Oxooctanoyl-[acp] + CO2 + Acyl-carrier protein (R04957, EC 2.3.1.179, 2.3.1.41). Catalysed by 3-oxoacyl-[acyl-carrier-protein] synthase I: fabB; 3-oxoacyl-[acyl-carrier-protein] synthase II: fabF.
10. 3-Oxooctanoyl-[acp] <=> (3R)-3-Hydroxyoctanoyl-[acyl-carrier protein]. (3R)-3-Hydroxyoctanoyl-[acyl-carrier protein] + NADP+ <=> 3-Oxooctanoyl-[acp] + NADPH + H+ (R04536, EC 1.1.1.100). Catalysed by 3-oxoacyl-[acyl-carrier protein] reductase: fabG.
11. (3R)-3-Hydroxyoctanoyl-[acyl-carrier protein] <=> trans-Oct-2-enoyl-[acp]. (3R)-3-Hydroxyoctanoyl-[acyl-carrier protein] <=> trans-Oct-2-enoyl-[acp] + H2O (R04537, EC 4.2.1.59). Catalysed by 3-hydroxyacyl-[acyl-carrier protein] dehydratase / trans-2-decenoyl-[acyl-carrier protein] isomerase: fabA; 3-hydroxyacyl-[acyl-carrier-protein] dehydratase: fabZ.
12. trans-Oct-2-enoyl-[acp] <=> Octanoyl-[acp]. Octanoyl-[acp] + NAD+ <=> trans-Oct-2-enoyl-[acp] + NADH + H+ (R04958, EC 1.3.1.9). Catalysed by enoyl-[acyl-carrier protein] reductase I: fabI; enoyl-[acyl-carrier protein] reductase / trans-2-enoyl-CoA reductase (NAD+): HBA18_05435. Alternatively: Octanoyl-[acp] + NADP+ <=> trans-Oct-2-enoyl-[acp] + NADPH + H+ (R04959, EC 1.3.1.10). Catalysed by enoyl-[acyl-carrier protein] reductase I: fabI.
13. Octanoyl-[acp] + Malonyl-[acyl-carrier protein] <=> 3-Oxodecanoyl-[acp]. Octanoyl-[acp] + Malonyl-[acyl-carrier protein] <=> 3-Oxodecanoyl-[acp] + CO2 + Acyl-carrier protein (R04960, EC 2.3.1.179, 2.3.1.41). Catalysed by 3-oxoacyl-[acyl-carrier-protein] synthase I: fabB; 3-oxoacyl-[acyl-carrier-protein] synthase II: fabF.
14. 3-Oxodecanoyl-[acp] <=> (3R)-3-Hydroxydecanoyl-[acyl-carrier protein]. (3R)-3-Hydroxydecanoyl-[acyl-carrier protein] + NADP+ <=> 3-Oxodecanoyl-[acp] + NADPH (R04534, EC 1.1.1.100). Catalysed by 3-oxoacyl-[acyl-carrier protein] reductase: fabG.
15. (3R)-3-Hydroxydecanoyl-[acyl-carrier protein] <=> trans-Dec-2-enoyl-[acp]. (3R)-3-Hydroxydecanoyl-[acyl-carrier protein] <=> trans-Dec-2-enoyl-[acp] + H2O (R04535, EC 4.2.1.59). Catalysed by 3-hydroxyacyl-[acyl-carrier protein] dehydratase / trans-2-decenoyl-[acyl-carrier protein] isomerase: fabA; 3-hydroxyacyl-[acyl-carrier-protein] dehydratase: fabZ.
16. trans-Dec-2-enoyl-[acp] <=> Decanoyl-[acp]. Decanoyl-[acp] + NAD+ <=> trans-Dec-2-enoyl-[acp] + NADH + H+ (R04961, EC 1.3.1.9). Catalysed by enoyl-[acyl-carrier protein] reductase I: fabI; enoyl-[acyl-carrier protein] reductase / trans-2-enoyl-CoA reductase (NAD+): HBA18_05435. Alternatively: Decanoyl-[acp] + NADP+ <=> trans-Dec-2-enoyl-[acp] + NADPH + H+ (R04962, EC 1.3.1.10). Catalysed by enoyl-[acyl-carrier protein] reductase I: fabI.
17. Decanoyl-[acp] + Malonyl-[acyl-carrier protein] <=> 3-Oxododecanoyl-[acp]. Decanoyl-[acp] + Malonyl-[acyl-carrier protein] <=> 3-Oxododecanoyl-[acp] + CO2 + Acyl-carrier protein (R04963, EC 2.3.1.179, 2.3.1.41). Catalysed by 3-oxoacyl-[acyl-carrier-protein] synthase I: fabB; 3-oxoacyl-[acyl-carrier-protein] synthase II: fabF.
18. 3-Oxododecanoyl-[acp] <=> (3R)-3-Hydroxydodecanoyl-[acyl-carrier protein]. (3R)-3-Hydroxydodecanoyl-[acyl-carrier protein] + NADP+ <=> 3-Oxododecanoyl-[acp] + NADPH + H+ (R04964, EC 1.1.1.100). Catalysed by 3-oxoacyl-[acyl-carrier protein] reductase: fabG.
19. (3R)-3-Hydroxydodecanoyl-[acyl-carrier protein] <=> trans-Dodec-2-enoyl-[acp]. (3R)-3-Hydroxydodecanoyl-[acyl-carrier protein] <=> trans-Dodec-2-enoyl-[acp] + H2O (R04965, EC 4.2.1.59). Catalysed by 3-hydroxyacyl-[acyl-carrier protein] dehydratase / trans-2-decenoyl-[acyl-carrier protein] isomerase: fabA; 3-hydroxyacyl-[acyl-carrier-protein] dehydratase: fabZ.
20. trans-Dodec-2-enoyl-[acp] <=> Dodecanoyl-[acyl-carrier protein]. Dodecanoyl-[acyl-carrier protein] + NAD+ <=> trans-Dodec-2-enoyl-[acp] + NADH + H+ (R04724, EC 1.3.1.9). Catalysed by enoyl-[acyl-carrier protein] reductase I: fabI; enoyl-[acyl-carrier protein] reductase / trans-2-enoyl-CoA reductase (NAD+): HBA18_05435. Alternatively: Dodecanoyl-[acyl-carrier protein] + NADP+ <=> trans-Dodec-2-enoyl-[acp] + NADPH + H+ (R04725, EC 1.3.1.10). Catalysed by enoyl-[acyl-carrier protein] reductase I: fabI.
21. Dodecanoyl-[acyl-carrier protein] + Malonyl-[acyl-carrier protein] <=> 3-Oxotetradecanoyl-[acp]. Dodecanoyl-[acyl-carrier protein] + Malonyl-[acyl-carrier protein] <=> 3-Oxotetradecanoyl-[acp] + CO2 + Acyl-carrier protein (R04726, EC 2.3.1.179, 2.3.1.41). Catalysed by 3-oxoacyl-[acyl-carrier-protein] synthase I: fabB; 3-oxoacyl-[acyl-carrier-protein] synthase II: fabF.
22. 3-Oxotetradecanoyl-[acp] <=> (3R)-3-Hydroxytetradecanoyl-[acyl-carrier protein]. (3R)-3-Hydroxytetradecanoyl-[acyl-carrier protein] + NADP+ <=> 3-Oxotetradecanoyl-[acp] + NADPH + H+ (R04566, EC 1.1.1.100). Catalysed by 3-oxoacyl-[acyl-carrier protein] reductase: fabG.
23. (3R)-3-Hydroxytetradecanoyl-[acyl-carrier protein] <=> trans-Tetradec-2-enoyl-[acp]. (3R)-3-Hydroxytetradecanoyl-[acyl-carrier protein] <=> trans-Tetradec-2-enoyl-[acp] + H2O (R04568, EC 4.2.1.59). Catalysed by 3-hydroxyacyl-[acyl-carrier protein] dehydratase / trans-2-decenoyl-[acyl-carrier protein] isomerase: fabA; 3-hydroxyacyl-[acyl-carrier-protein] dehydratase: fabZ.
24. trans-Tetradec-2-enoyl-[acp] <=> Tetradecanoyl-[acp]. Tetradecanoyl-[acp] + NAD+ <=> trans-Tetradec-2-enoyl-[acp] + NADH + H+ (R04966, EC 1.3.1.9). Catalysed by enoyl-[acyl-carrier protein] reductase I: fabI; enoyl-[acyl-carrier protein] reductase / trans-2-enoyl-CoA reductase (NAD+): HBA18_05435. Alternatively: Tetradecanoyl-[acp] + NADP+ <=> trans-Tetradec-2-enoyl-[acp] + NADPH + H+ (R04967, EC 1.3.1.10). Catalysed by enoyl-[acyl-carrier protein] reductase I: fabI.
25. Tetradecanoyl-[acp] + Malonyl-[acyl-carrier protein] <=> 3-Oxohexadecanoyl-[acp]. Tetradecanoyl-[acp] + Malonyl-[acyl-carrier protein] <=> 3-Oxohexadecanoyl-[acp] + CO2 + Acyl-carrier protein (R04968, EC 2.3.1.179, 2.3.1.41). Catalysed by 3-oxoacyl-[acyl-carrier-protein] synthase I: fabB; 3-oxoacyl-[acyl-carrier-protein] synthase II: fabF.
26. 3-Oxohexadecanoyl-[acp] <=> (3R)-3-Hydroxypalmitoyl-[acyl-carrier protein]. (3R)-3-Hydroxypalmitoyl-[acyl-carrier protein] + NADP+ <=> 3-Oxohexadecanoyl-[acp] + NADPH + H+ (R04543, EC 1.1.1.100). Catalysed by 3-oxoacyl-[acyl-carrier protein] reductase: fabG.
27. (3R)-3-Hydroxypalmitoyl-[acyl-carrier protein] <=> trans-Hexadec-2-enoyl-[acp]. (3R)-3-Hydroxypalmitoyl-[acyl-carrier protein] <=> trans-Hexadec-2-enoyl-[acp] + H2O (R04544, EC 4.2.1.59). Catalysed by 3-hydroxyacyl-[acyl-carrier protein] dehydratase / trans-2-decenoyl-[acyl-carrier protein] isomerase: fabA; 3-hydroxyacyl-[acyl-carrier-protein] dehydratase: fabZ.
28. trans-Hexadec-2-enoyl-[acp] <=> Hexadecanoyl-[acp]. Hexadecanoyl-[acp] + NAD+ <=> trans-Hexadec-2-enoyl-[acp] + NADH + H+ (R04969, EC 1.3.1.9). Catalysed by enoyl-[acyl-carrier protein] reductase I: fabI; enoyl-[acyl-carrier protein] reductase / trans-2-enoyl-CoA reductase (NAD+): HBA18_05435. Alternatively: Hexadecanoyl-[acp] + NADP+ <=> trans-Hexadec-2-enoyl-[acp] + NADPH + H+ (R04970, EC 1.3.1.10). Catalysed by enoyl-[acyl-carrier protein] reductase I: fabI.

## beta-Oxidation (module M00087, complete in this genome)
1. Palmitoyl-CoA <=> trans-Hexadec-2-enoyl-CoA. Palmitoyl-CoA + FAD <=> trans-Hexadec-2-enoyl-CoA + FADH2 (R01279, EC 1.3.99.-). Catalysed by acyl-CoA dehydrogenase: HBA18_03655, HBA18_05425.
2. trans-Hexadec-2-enoyl-CoA <=> (S)-3-Hydroxyhexadecanoyl-CoA. (S)-3-Hydroxyhexadecanoyl-CoA <=> trans-Hexadec-2-enoyl-CoA + H2O (R04738, EC 4.2.1.17). Catalysed by 3-hydroxyacyl-CoA dehydrogenase / enoyl-CoA hydratase / 3-hydroxybutyryl-CoA epimerase: fadJ (HBA18_10060); 3-hydroxyacyl-CoA dehydrogenase / enoyl-CoA hydratase / 3-hydroxybutyryl-CoA epimerase / enoyl-CoA isomerase: fadB (HBA18_00080).
3. (S)-3-Hydroxyhexadecanoyl-CoA <=> 3-Oxopalmitoyl-CoA. (S)-3-Hydroxyhexadecanoyl-CoA + NAD+ <=> 3-Oxopalmitoyl-CoA + NADH + H+ (R04737, EC 1.1.1.35). Catalysed by 3-hydroxyacyl-CoA dehydrogenase / enoyl-CoA hydratase / 3-hydroxybutyryl-CoA epimerase: fadJ; 3-hydroxyacyl-CoA dehydrogenase / enoyl-CoA hydratase / 3-hydroxybutyryl-CoA epimerase / enoyl-CoA isomerase: fadB.
4. 3-Oxopalmitoyl-CoA <=> Tetradecanoyl-CoA + Acetyl-CoA. Tetradecanoyl-CoA + Acetyl-CoA <=> CoA + 3-Oxopalmitoyl-CoA (R03991, EC 2.3.1.16). Catalysed by acetyl-CoA acyltransferase: fadA (HBA18_00075), fadI (HBA18_10065).
5. Tetradecanoyl-CoA <=> trans-Tetradec-2-enoyl-CoA. Tetradecanoyl-CoA + FAD <=> trans-Tetradec-2-enoyl-CoA + FADH2 (R03990, EC 1.3.99.-). Catalysed by acyl-CoA dehydrogenase: HBA18_03655, HBA18_05425.
6. trans-Tetradec-2-enoyl-CoA <=> (S)-3-Hydroxytetradecanoyl-CoA. (S)-3-Hydroxytetradecanoyl-CoA <=> trans-Tetradec-2-enoyl-CoA + H2O (R04740, EC 4.2.1.17). Catalysed by 3-hydroxyacyl-CoA dehydrogenase / enoyl-CoA hydratase / 3-hydroxybutyryl-CoA epimerase: fadJ; 3-hydroxyacyl-CoA dehydrogenase / enoyl-CoA hydratase / 3-hydroxybutyryl-CoA epimerase / enoyl-CoA isomerase: fadB.
7. (S)-3-Hydroxytetradecanoyl-CoA <=> 3-Oxotetradecanoyl-CoA. (S)-3-Hydroxytetradecanoyl-CoA + NAD+ <=> 3-Oxotetradecanoyl-CoA + NADH (R04739, EC 1.1.1.35). Catalysed by 3-hydroxyacyl-CoA dehydrogenase / enoyl-CoA hydratase / 3-hydroxybutyryl-CoA epimerase: fadJ; 3-hydroxyacyl-CoA dehydrogenase / enoyl-CoA hydratase / 3-hydroxybutyryl-CoA epimerase / enoyl-CoA isomerase: fadB.
8. 3-Oxotetradecanoyl-CoA <=> Lauroyl-CoA + Acetyl-CoA. Lauroyl-CoA + Acetyl-CoA <=> CoA + 3-Oxotetradecanoyl-CoA (R03858, EC 2.3.1.16). Catalysed by acetyl-CoA acyltransferase: fadA, fadI.
9. Lauroyl-CoA <=> 2-trans-Dodecenoyl-CoA. Lauroyl-CoA + FAD <=> 2-trans-Dodecenoyl-CoA + FADH2 (R03857, EC 1.3.99.-). Catalysed by acyl-CoA dehydrogenase: HBA18_03655, HBA18_05425.
10. 2-trans-Dodecenoyl-CoA <=> (S)-3-Hydroxydodecanoyl-CoA. (S)-3-Hydroxydodecanoyl-CoA <=> 2-trans-Dodecenoyl-CoA + H2O (R04170, EC 4.2.1.17). Catalysed by 3-hydroxyacyl-CoA dehydrogenase / enoyl-CoA hydratase / 3-hydroxybutyryl-CoA epimerase: fadJ; 3-hydroxyacyl-CoA dehydrogenase / enoyl-CoA hydratase / 3-hydroxybutyryl-CoA epimerase / enoyl-CoA isomerase: fadB.
11. (S)-3-Hydroxydodecanoyl-CoA <=> 3-Oxododecanoyl-CoA. (S)-3-Hydroxydodecanoyl-CoA + NAD+ <=> 3-Oxododecanoyl-CoA + NADH + H+ (R04741, EC 1.1.1.35). Catalysed by 3-hydroxyacyl-CoA dehydrogenase / enoyl-CoA hydratase / 3-hydroxybutyryl-CoA epimerase: fadJ; 3-hydroxyacyl-CoA dehydrogenase / enoyl-CoA hydratase / 3-hydroxybutyryl-CoA epimerase / enoyl-CoA isomerase: fadB.
12. 3-Oxododecanoyl-CoA <=> Decanoyl-CoA + Acetyl-CoA. Decanoyl-CoA + Acetyl-CoA <=> CoA + 3-Oxododecanoyl-CoA (R04742, EC 2.3.1.16). Catalysed by acetyl-CoA acyltransferase: fadA, fadI.
13. Decanoyl-CoA <=> trans-Dec-2-enoyl-CoA. Decanoyl-CoA + FAD <=> trans-Dec-2-enoyl-CoA + FADH2 (R04754, EC 1.3.99.-). Catalysed by acyl-CoA dehydrogenase: HBA18_03655, HBA18_05425.
14. trans-Dec-2-enoyl-CoA <=> (S)-Hydroxydecanoyl-CoA. (S)-Hydroxydecanoyl-CoA <=> trans-Dec-2-enoyl-CoA + H2O (R04744, EC 4.2.1.17). Catalysed by 3-hydroxyacyl-CoA dehydrogenase / enoyl-CoA hydratase / 3-hydroxybutyryl-CoA epimerase: fadJ; 3-hydroxyacyl-CoA dehydrogenase / enoyl-CoA hydratase / 3-hydroxybutyryl-CoA epimerase / enoyl-CoA isomerase: fadB.
15. (S)-Hydroxydecanoyl-CoA <=> 3-Oxodecanoyl-CoA. Reaction R04743. No gene is listed for this step.
16. 3-Oxodecanoyl-CoA <=> Octanoyl-CoA + Acetyl-CoA. Octanoyl-CoA + Acetyl-CoA <=> CoA + 3-Oxodecanoyl-CoA (R03778, EC 2.3.1.16). Catalysed by acetyl-CoA acyltransferase: fadA, fadI.
17. Octanoyl-CoA <=> trans-Oct-2-enoyl-CoA. Octanoyl-CoA + FAD <=> trans-Oct-2-enoyl-CoA + FADH2 (R03777, EC 1.3.99.-). Catalysed by acyl-CoA dehydrogenase: HBA18_03655, HBA18_05425.
18. trans-Oct-2-enoyl-CoA <=> (S)-3-Hydroxyoctanoyl-CoA. (S)-3-Hydroxyoctanoyl-CoA <=> trans-Oct-2-enoyl-CoA + H2O (R04746, EC 4.2.1.17). Catalysed by 3-hydroxyacyl-CoA dehydrogenase / enoyl-CoA hydratase / 3-hydroxybutyryl-CoA epimerase: fadJ; 3-hydroxyacyl-CoA dehydrogenase / enoyl-CoA hydratase / 3-hydroxybutyryl-CoA epimerase / enoyl-CoA isomerase: fadB.
19. (S)-3-Hydroxyoctanoyl-CoA <=> 3-Oxooctanoyl-CoA. (S)-3-Hydroxyoctanoyl-CoA + NAD+ <=> 3-Oxooctanoyl-CoA + NADH + H+ (R04745, EC 1.1.1.35). Catalysed by 3-hydroxyacyl-CoA dehydrogenase / enoyl-CoA hydratase / 3-hydroxybutyryl-CoA epimerase: fadJ; 3-hydroxyacyl-CoA dehydrogenase / enoyl-CoA hydratase / 3-hydroxybutyryl-CoA epimerase / enoyl-CoA isomerase: fadB.
20. 3-Oxooctanoyl-CoA <=> Hexanoyl-CoA + Acetyl-CoA. Hexanoyl-CoA + Acetyl-CoA <=> CoA + 3-Oxooctanoyl-CoA (R04747, EC 2.3.1.16). Catalysed by acetyl-CoA acyltransferase: fadA, fadI.
21. Hexanoyl-CoA <=> trans-Hex-2-enoyl-CoA. Hexanoyl-CoA + FAD <=> trans-Hex-2-enoyl-CoA + FADH2 (R04751, EC 1.3.99.-). Catalysed by acyl-CoA dehydrogenase: HBA18_03655, HBA18_05425.
22. trans-Hex-2-enoyl-CoA <=> (S)-Hydroxyhexanoyl-CoA. (S)-Hydroxyhexanoyl-CoA <=> trans-Hex-2-enoyl-CoA + H2O (R04749, EC 4.2.1.17). Catalysed by 3-hydroxyacyl-CoA dehydrogenase / enoyl-CoA hydratase / 3-hydroxybutyryl-CoA epimerase: fadJ; 3-hydroxyacyl-CoA dehydrogenase / enoyl-CoA hydratase / 3-hydroxybutyryl-CoA epimerase / enoyl-CoA isomerase: fadB.
23. (S)-Hydroxyhexanoyl-CoA <=> 3-Oxohexanoyl-CoA. (S)-Hydroxyhexanoyl-CoA + NAD+ <=> 3-Oxohexanoyl-CoA + NADH + H+ (R04748, EC 1.1.1.35). Catalysed by 3-hydroxyacyl-CoA dehydrogenase / enoyl-CoA hydratase / 3-hydroxybutyryl-CoA epimerase: fadJ; 3-hydroxyacyl-CoA dehydrogenase / enoyl-CoA hydratase / 3-hydroxybutyryl-CoA epimerase / enoyl-CoA isomerase: fadB.
24. 3-Oxohexanoyl-CoA <=> Butanoyl-CoA + Acetyl-CoA. Acetyl-CoA + Butanoyl-CoA <=> CoA + 3-Oxohexanoyl-CoA (R01177, EC 2.3.1.16, 2.3.1.9). Catalysed by acetyl-CoA C-acetyltransferase: HBA18_03305; acetyl-CoA acyltransferase: fadA, fadI.
25. Butanoyl-CoA <=> Crotonoyl-CoA. Butanoyl-CoA + FAD <=> FADH2 + Crotonoyl-CoA (R01175, EC 1.3.99.-). Catalysed by acyl-CoA dehydrogenase: HBA18_03655, HBA18_05425.
26. Crotonoyl-CoA <=> (S)-3-Hydroxybutanoyl-CoA. (S)-3-Hydroxybutanoyl-CoA <=> Crotonoyl-CoA + H2O (R03026, EC 4.2.1.17). Catalysed by 3-hydroxyacyl-CoA dehydrogenase / enoyl-CoA hydratase / 3-hydroxybutyryl-CoA epimerase: fadJ; 3-hydroxyacyl-CoA dehydrogenase / enoyl-CoA hydratase / 3-hydroxybutyryl-CoA epimerase / enoyl-CoA isomerase: fadB.
27. (S)-3-Hydroxybutanoyl-CoA <=> Acetoacetyl-CoA. (S)-3-Hydroxybutanoyl-CoA + NAD+ <=> Acetoacetyl-CoA + NADH + H+ (R01975, EC 1.1.1.35). Catalysed by 3-hydroxyacyl-CoA dehydrogenase / enoyl-CoA hydratase / 3-hydroxybutyryl-CoA epimerase: fadJ; 3-hydroxyacyl-CoA dehydrogenase / enoyl-CoA hydratase / 3-hydroxybutyryl-CoA epimerase / enoyl-CoA isomerase: fadB.
28. Acetoacetyl-CoA <=> Acetyl-CoA. 2 Acetyl-CoA <=> CoA + Acetoacetyl-CoA (R00238, EC 2.3.1.16, 2.3.1.9). Catalysed by acetyl-CoA C-acetyltransferase: HBA18_03305; acetyl-CoA acyltransferase: fadA, fadI.

## Tetrahydrofolate biosynthesis, GTP => THF (module M00126, complete in this genome)
1. GTP <=> Formamidopyrimidine nucleoside triphosphate. GTP + H2O <=> Formamidopyrimidine nucleoside triphosphate (R00428, EC 3.5.4.16). Catalysed by GTP cyclohydrolase IA: folE (HBA18_07935).
2. Formamidopyrimidine nucleoside triphosphate <=> 2,5-Diaminopyrimidine nucleoside triphosphate. Formamidopyrimidine nucleoside triphosphate + H2O <=> 2,5-Diaminopyrimidine nucleoside triphosphate + Formate (R05046, EC 3.5.4.16). Catalysed by GTP cyclohydrolase IA: folE.
3. 2,5-Diaminopyrimidine nucleoside triphosphate <=> 2,5-Diamino-6-(5'-triphosphoryl-3',4'-trihydroxy-2'-oxopentyl)-amino-4-oxopyrimidine (R05048, EC 3.5.4.16). Catalysed by GTP cyclohydrolase IA: folE.
4. 2,5-Diamino-6-(5'-triphosphoryl-3',4'-trihydroxy-2'-oxopentyl)-amino-4-oxopyrimidine <=> 7,8-Dihydroneopterin 3'-triphosphate. 7,8-Dihydroneopterin 3'-triphosphate + H2O <=> 2,5-Diamino-6-(5'-triphosphoryl-3',4'-trihydroxy-2'-oxopentyl)-amino-4-oxopyrimidine (R04639, EC 3.5.4.16). Catalysed by GTP cyclohydrolase IA: folE.
5. 7,8-Dihydroneopterin 3'-triphosphate <=> Dihydroneopterin phosphate. Reaction R04638. No gene is listed for this step.
6. Dihydroneopterin phosphate <=> 7,8-Dihydroneopterin. Reaction R04621. No gene is listed for this step.
  Alternative to steps 5-6: 7,8-Dihydroneopterin 3'-triphosphate <=> 7,8-Dihydroneopterin. 7,8-Dihydroneopterin 3'-triphosphate + 3 H2O <=> 7,8-Dihydroneopterin + 3 Orthophosphate (R04620, EC 3.1.3.1). Catalysed by alkaline phosphatase: HBA18_01070.
7. 7,8-Dihydroneopterin <=> 6-(Hydroxymethyl)-7,8-dihydropterin. 7,8-Dihydroneopterin <=> Glycolaldehyde + 6-(Hydroxymethyl)-7,8-dihydropterin (R03504, EC 4.1.2.25). Catalysed by 7,8-dihydroneopterin aldolase/epimerase/oxygenase: folB (HBA18_01680).
8. 6-(Hydroxymethyl)-7,8-dihydropterin <=> 6-Hydroxymethyl-7,8-dihydropterin diphosphate. ATP + 6-(Hydroxymethyl)-7,8-dihydropterin <=> AMP + 6-Hydroxymethyl-7,8-dihydropterin diphosphate (R03503, EC 2.7.6.3). Catalysed by 2-amino-4-hydroxy-6-hydroxymethyldihydropteridine diphosphokinase: folK (HBA18_01675), folK (HBA18_02530).
9. From the product of step 7: 6-(Hydroxymethyl)-7,8-dihydropterin <=> Dihydropteroate. 6-(Hydroxymethyl)-7,8-dihydropterin + 4-Aminobenzoate <=> Dihydropteroate + H2O (R03066, EC 2.5.1.15). Catalysed by dihydropteroate synthase: folP (HBA18_11175).
10. From the product of step 8: 6-Hydroxymethyl-7,8-dihydropterin diphosphate <=> Dihydropteroate. 6-Hydroxymethyl-7,8-dihydropterin diphosphate + 4-Aminobenzoate <=> Diphosphate + Dihydropteroate (R03067, EC 2.5.1.15). Catalysed by dihydropteroate synthase: folP.
11. Dihydropteroate <=> Dihydrofolate. ATP + Dihydropteroate + L-Glutamate <=> ADP + Orthophosphate + Dihydrofolate (R02237, EC 6.3.2.12, 6.3.2.17). Catalysed by dihydrofolate synthase / folylpolyglutamate synthase: folC (HBA18_09980).
12. Dihydrofolate <=> Tetrahydrofolate. Tetrahydrofolate + NAD+ <=> Dihydrofolate + NADH + H+ (R00936, EC 1.5.1.3). Catalysed by dihydrofolate reductase: folA (HBA18_11880). Alternatively: Tetrahydrofolate + NADP+ <=> Dihydrofolate + NADPH + H+ (R00939, EC 1.5.1.3). Catalysed by dihydrofolate reductase: folA.

## Pentose phosphate pathway (Pentose phosphate cycle) (module M00004, complete in this genome)
1. beta-D-Glucose 6-phosphate <=> D-Glucono-1,5-lactone 6-phosphate. beta-D-Glucose 6-phosphate + NADP+ <=> D-Glucono-1,5-lactone 6-phosphate + NADPH + H+ (R02736, EC 1.1.1.363, 1.1.1.49). Catalysed by glucose-6-phosphate 1-dehydrogenase: HBA18_14375. Alternatively: beta-D-Glucose 6-phosphate + NAD+ <=> D-Glucono-1,5-lactone 6-phosphate + NADH + H+ (R10907, EC 1.1.1.363). Catalysed by glucose-6-phosphate 1-dehydrogenase: HBA18_14375.
2. D-Glucono-1,5-lactone 6-phosphate <=> 6-Phospho-D-gluconate. D-Glucono-1,5-lactone 6-phosphate + H2O <=> 6-Phospho-D-gluconate (R02035, EC 3.1.1.31). Catalysed by 6-phosphogluconolactonase: pgl (HBA18_14370).
3. 6-Phospho-D-gluconate <=> D-Ribulose 5-phosphate. 6-Phospho-D-gluconate + NADP+ <=> D-Ribulose 5-phosphate + CO2 + NADPH + H+ (R01528, EC 1.1.1.44). Catalysed by 6-phosphogluconate dehydrogenase: gnd (HBA18_14365). Alternatively: 6-Phospho-D-gluconate + NAD+ <=> D-Ribulose 5-phosphate + CO2 + NADH + H+ (R10221, EC 1.1.1.343). Catalysed by 6-phosphogluconate dehydrogenase: gnd.
4. D-Ribulose 5-phosphate <=> D-Xylulose 5-phosphate (R01529, EC 5.1.3.1). Catalysed by ribulose-phosphate 3-epimerase: HBA18_01150.
5. From the product of step 3: D-Ribulose 5-phosphate <=> D-Ribose 5-phosphate. D-Ribose 5-phosphate <=> D-Ribulose 5-phosphate (R01056, EC 5.3.1.6). Catalysed by ribose 5-phosphate isomerase A: rpiA (HBA18_02795).
6. D-Ribose 5-phosphate + D-Xylulose 5-phosphate <=> Sedoheptulose 7-phosphate + D-Glyceraldehyde 3-phosphate. Sedoheptulose 7-phosphate + D-Glyceraldehyde 3-phosphate <=> D-Ribose 5-phosphate + D-Xylulose 5-phosphate (R01641, EC 2.2.1.1). Catalysed by transketolase: tkt (HBA18_15645).
7. Sedoheptulose 7-phosphate + D-Glyceraldehyde 3-phosphate <=> D-Erythrose 4-phosphate + D-Fructose 6-phosphate (R08575, EC 2.2.1.2). Catalysed by transaldolase: tal (HBA18_15640).
8. D-Erythrose 4-phosphate + D-Xylulose 5-phosphate <=> D-Fructose 6-phosphate + D-Glyceraldehyde 3-phosphate. D-Fructose 6-phosphate + D-Glyceraldehyde 3-phosphate <=> D-Erythrose 4-phosphate + D-Xylulose 5-phosphate (R01067, EC 2.2.1.1). Catalysed by transketolase: tkt.
9. D-Fructose 6-phosphate <=> alpha-D-Glucose 6-phosphate. alpha-D-Glucose 6-phosphate <=> D-Fructose 6-phosphate (R13199, EC 5.3.1.9). Catalysed by glucose-6-phosphate isomerase: pgi (HBA18_12130).
10. alpha-D-Glucose 6-phosphate <=> beta-D-Glucose 6-phosphate (R02739, EC 5.1.3.15, 5.3.1.9). Catalysed by glucose-6-phosphate 1-epimerase: HBA18_09710; glucose-6-phosphate isomerase: pgi.

## Citrate cycle (TCA cycle, Krebs cycle) (module M00009, complete in this genome)
1. Acetyl-CoA + Oxaloacetate <=> Citrate. Citrate + CoA <=> Acetyl-CoA + H2O + Oxaloacetate (R00351, EC 2.3.3.1, 2.3.3.5). Catalysed by citrate synthase: HBA18_04935; 2-methylcitrate synthase: prpC (HBA18_05985).
2. Citrate <=> Isocitrate. Citrate <=> cis-Aconitate + H2O (R01325, EC 4.2.1.3). Catalysed by aconitate hydratase 2 / 2-methylisocitrate dehydratase: acnB (HBA18_02405); aconitate hydratase A / 2-methylisocitrate dehydratase: acnA (HBA18_16135). Then: Isocitrate <=> cis-Aconitate + H2O (R01900, EC 4.2.1.3). Catalysed by aconitate hydratase 2 / 2-methylisocitrate dehydratase: acnB; aconitate hydratase A / 2-methylisocitrate dehydratase: acnA. Alternatively: Citrate <=> Isocitrate (R01324, EC 4.2.1.3). Catalysed by aconitate hydratase 2 / 2-methylisocitrate dehydratase: acnB; aconitate hydratase A / 2-methylisocitrate dehydratase: acnA.
3. Isocitrate <=> 2-Oxoglutarate. Isocitrate + NADP+ <=> Oxalosuccinate + NADPH + H+ (R01899, EC 1.1.1.42). Catalysed by isocitrate dehydrogenase: icd (HBA18_09425). Then: Oxalosuccinate <=> 2-Oxoglutarate + CO2 (R00268, EC 1.1.1.42). Catalysed by isocitrate dehydrogenase: icd. Alternatively: Isocitrate + NADP+ <=> 2-Oxoglutarate + CO2 + NADPH + H+ (R00267, EC 1.1.1.42). Catalysed by isocitrate dehydrogenase: icd.
4. 2-Oxoglutarate + Enzyme N6-(lipoyl)lysine => [Dihydrolipoyllysine-residue succinyltransferase] S-succinyldihydrolipoyllysine. 2-Oxoglutarate + Thiamin diphosphate <=> 3-Carboxy-1-hydroxypropyl-ThPP + CO2 (R00621, EC 1.2.4.2). Catalysed by 2-oxoglutarate dehydrogenase E1 component: sucA (HBA18_04960). Then: 3-Carboxy-1-hydroxypropyl-ThPP + Enzyme N6-(lipoyl)lysine <=> [Dihydrolipoyllysine-residue succinyltransferase] S-succinyldihydrolipoyllysine + Thiamin diphosphate (R03316, EC 1.2.4.2). Catalysed by 2-oxoglutarate dehydrogenase E1 component: sucA. Alternatively: 2-Oxoglutarate + Enzyme N6-(lipoyl)lysine <=> [Dihydrolipoyllysine-residue succinyltransferase] S-succinyldihydrolipoyllysine + CO2 (R01700, EC 1.2.4.2). Catalysed by 2-oxoglutarate dehydrogenase E1 component: sucA.
5. [Dihydrolipoyllysine-residue succinyltransferase] S-succinyldihydrolipoyllysine => Succinyl-CoA + Enzyme N6-(dihydrolipoyl)lysine. Succinyl-CoA + Enzyme N6-(dihydrolipoyl)lysine <=> CoA + [Dihydrolipoyllysine-residue succinyltransferase] S-succinyldihydrolipoyllysine (R02570, EC 2.3.1.61). Catalysed by 2-oxoglutarate dehydrogenase E2 component (dihydrolipoamide succinyltransferase): odhB (HBA18_04965).
6. Enzyme N6-(dihydrolipoyl)lysine <=> Enzyme N6-(lipoyl)lysine. Enzyme N6-(dihydrolipoyl)lysine + NAD+ <=> Enzyme N6-(lipoyl)lysine + NADH + H+ (R07618, EC 1.8.1.4). Catalysed by dihydrolipoyl dehydrogenase: HBA18_01080, lpdA (HBA18_02385).
7. Succinyl-CoA <=> Succinate. ATP + Succinate + CoA <=> ADP + Orthophosphate + Succinyl-CoA (R00405, EC 6.2.1.5). Catalysed by succinyl-CoA synthetase alpha subunit: sucD (HBA18_04975); succinyl-CoA synthetase beta subunit: sucC (HBA18_04970).
8. Succinate <=> Fumarate. Quinone + Succinate <=> Hydroquinone + Fumarate (R02164, EC 1.3.5.1). Catalysed by succinate dehydrogenase flavoprotein subunit: sdhA (HBA18_04950); succinate dehydrogenase iron-sulfur subunit: HBA18_04955; succinate dehydrogenase cytochrome b subunit: sdhC (HBA18_04940); succinate dehydrogenase membrane anchor subunit: sdhD (HBA18_04945); succinate dehydrogenase flavoprotein subunit: frdA (HBA18_12320); succinate dehydrogenase iron-sulfur subunit: HBA18_12325; succinate dehydrogenase subunit C: frdC (HBA18_12330); succinate dehydrogenase subunit D: frdD (HBA18_12335).
9. Fumarate <=> (S)-Malate. (S)-Malate <=> Fumarate + H2O (R01082, EC 4.2.1.2). Catalysed by fumarate hydratase, class I: HBA18_07685; fumarate hydratase, class II: HBA18_16175.
